A KEGG organism pathway
Organism: Phnomibacter ginsenosidimutans (Prokaryotes > Bacteria > Bacteroidota > Phnomibacter)
The steps and any description are KEGG's general ones. This genome's genes are matched to them by orthology.
Only part of this genome's gene assignments is listed here. (part 2 of 2)

## Further reactions
* Succinate + 2-Hydroxy-2,4-pentadienoate <=> 2-Hydroxy-6-oxonona-2,4-diene-1,9-dioate. 2-Hydroxy-2,4-pentadienoate + Succinate <=> 2-Hydroxy-6-oxonona-2,4-diene-1,9-dioate + H2O (R02603, EC 3.7.1.14). Catalysed by 2-hydroxy-6-oxonona-2,4-dienedioate hydrolase: GLV81_17260.
* Fumarate + Acetoacetate <=> 4-Fumarylacetoacetate. Acetoacetate + Fumarate <=> 4-Fumarylacetoacetate + H2O (R01364, EC 3.7.1.2). Catalysed by fumarylacetoacetate (FAA) hydrolase: GLV81_17055.
* Pyruvate <=> Acetyl-CoA. Pyruvate + CoA + NAD+ <=> Acetyl-CoA + CO2 + NADH + H+ (R00209, EC 1.2.1.104). Catalysed by pyruvate dehydrogenase E1 component subunit alpha: pdhA (GLV81_14425); pyruvate dehydrogenase E1 component subunit beta: GLV81_14525.
* (S)-3-Hydroxybutanoyl-CoA <=> Acetoacetyl-CoA. (S)-3-Hydroxybutanoyl-CoA + NADP+ <=> Acetoacetyl-CoA + NADPH + H+ (R01976, EC 1.1.1.157). Catalysed by 3-hydroxybutyryl-CoA dehydrogenase: GLV81_10570.
* Oxaloacetate <=> Phosphoenolpyruvate. GTP + Oxaloacetate <=> GDP + Phosphoenolpyruvate + CO2 (R00431, EC 4.1.1.32). Catalysed by phosphoenolpyruvate carboxykinase (GTP): GLV81_18930.
* Oxaloacetate <=> Phosphoenolpyruvate. ITP + Oxaloacetate <=> IDP + Phosphoenolpyruvate + CO2 (R00726, EC 4.1.1.32). Catalysed by phosphoenolpyruvate carboxykinase (GTP): GLV81_18930.
* L-Glutamate <=> L-Glutamine. 2 L-Glutamate + NADP+ <=> L-Glutamine + 2-Oxoglutarate + NADPH + H+ (R00114, EC 1.4.1.13). Catalysed by glutamate synthase (NADPH) small chain: gltD.
* L-Glutamate <=> 2-Oxoglutarate. L-Glutamate + NAD+ + H2O <=> 2-Oxoglutarate + Ammonia + NADH + H+ (R00243, EC 1.4.1.3). Catalysed by glutamate dehydrogenase (NAD(P)+): GLV81_11210.
* 2-Oxoglutarate <=> Succinyl-CoA. 2-Oxoglutarate + CoA + NAD+ <=> Succinyl-CoA + CO2 + NADH + H+ (R08549, EC 1.2.1.105). Catalysed by 2-oxoglutarate dehydrogenase E1 component: GLV81_04455; 2-oxoglutarate dehydrogenase E2 component (dihydrolipoamide succinyltransferase): GLV81_11880.
* L-Glutamate <=> L-Glutamyl-tRNA(Glu). tRNA(Glu) + L-Glutamate + ATP <=> L-Glutamyl-tRNA(Glu) + Diphosphate + AMP (R05578, EC 6.1.1.17). Catalysed by glutamyl-tRNA synthetase: GLV81_05430.
* L-Glutamyl-tRNA(Glu) <=> (S)-4-Amino-5-oxopentanoate. L-Glutamyl-tRNA(Glu) + NADPH + H+ <=> (S)-4-Amino-5-oxopentanoate + tRNA(Glu) + NADP+ (R04109, EC 1.2.1.70). Catalysed by glutamyl-tRNA reductase: hemA (GLV81_15665).
* (S)-4-Amino-5-oxopentanoate <=> 5-Aminolevulinate. 5-Aminolevulinate <=> (S)-4-Amino-5-oxopentanoate (R02272, EC 5.4.3.8). Catalysed by glutamate-1-semialdehyde 2,1-aminomutase: hemL (GLV81_15635).
* 5-Aminolevulinate <=> Porphobilinogen. 2 5-Aminolevulinate <=> Porphobilinogen + 2 H2O (R00036, EC 4.2.1.24). Catalysed by porphobilinogen synthase: hemB (GLV81_15640).
* Hydroxymethylbilane <=> Uroporphyrinogen III. Hydroxymethylbilane <=> Uroporphyrinogen III + H2O (R03165, EC 4.2.1.75). Catalysed by uroporphyrinogen-III synthase: GLV81_02185, GLV81_15655.
* Uroporphyrinogen III <=> Precorrin 2. 2 S-Adenosyl-L-methionine + Uroporphyrinogen III <=> 2 S-Adenosyl-L-homocysteine + Precorrin 2 (R03194, EC 2.1.1.107). Catalysed by uroporphyrin-III C-methyltransferase / precorrin-2 dehydrogenase / sirohydrochlorin ferrochelatase: cobA (GLV81_03460).
* Precorrin 2 <=> Sirohydrochlorin. Precorrin 2 + NAD+ <=> Sirohydrochlorin + NADH + H+ (R03947, EC 1.3.1.76). Catalysed by uroporphyrin-III C-methyltransferase / precorrin-2 dehydrogenase / sirohydrochlorin ferrochelatase: cobA.
* 3-Phospho-D-glycerate <=> 3-Phosphonooxypyruvate. 3-Phospho-D-glycerate + NAD+ <=> 3-Phosphonooxypyruvate + NADH + H+ (R01513, EC 1.1.1.95). Catalysed by D-3-phosphoglycerate dehydrogenase / 2-oxoglutarate reductase: serA (GLV81_11760), GLV81_12290, GLV81_16005.
* D-Ribose 5-phosphate <=> 5-Phospho-alpha-D-ribose 1-diphosphate. ATP + D-Ribose 5-phosphate <=> AMP + 5-Phospho-alpha-D-ribose 1-diphosphate (R01049, EC 2.7.6.1). Catalysed by ribose-phosphate pyrophosphokinase: prs (GLV81_11790).
* L-Serine <=> O-Acetyl-L-serine. L-Serine + Acetyl-CoA <=> O-Acetyl-L-serine + CoA (R00586, EC 2.3.1.30). Catalysed by serine O-acetyltransferase: GLV81_05600.
* L-Serine <=> 5,10-Methylenetetrahydromethanopterin. L-Serine + 5,6,7,8-Tetrahydromethanopterin <=> 5,10-Methylenetetrahydromethanopterin + Glycine + H2O (R09099, EC 2.1.2.1). Catalysed by glycine hydroxymethyltransferase: GLV81_04130.
* 2-Phospho-D-glycerate <=> 3-Phospho-D-glycerate (R01518, EC 5.4.2.12). Catalysed by 2,3-bisphosphoglycerate-independent phosphoglycerate mutase: GLV81_02325.
* alpha-D-Glucose 6-phosphate <=> beta-D-Fructose 6-phosphate (R02740, EC 5.3.1.9). Catalysed by glucose-6-phosphate isomerase: GLV81_06560.
* Homogentisate <=> 4-Maleylacetoacetate. Homogentisate + Oxygen <=> 4-Maleylacetoacetate (R02519, EC 1.13.11.5). Catalysed by homogentisate 1,2-dioxygenase: GLV81_09950.
* 4-Hydroxybenzoate <=> Phenol. 4-Hydroxybenzoate <=> Phenol + CO2 (R01238, EC 4.1.1.61). Catalysed by flavin prenyltransferase: GLV81_06425.
* 2-Dehydro-3-deoxy-D-gluconate <=> (4S)-4,6-Dihydroxy-2,5-dioxohexanoate. 2-Dehydro-3-deoxy-D-gluconate + NAD+ <=> (4S)-4,6-Dihydroxy-2,5-dioxohexanoate + NADH + H+ (R01542, EC 1.1.1.127). Catalysed by 2-dehydro-3-deoxy-D-gluconate 5-dehydrogenase: kduD (GLV81_08460).
* L-Aspartate 4-semialdehyde <=> (2S,4S)-4-Hydroxy-2,3,4,5-tetrahydrodipicolinate. L-Aspartate 4-semialdehyde + Pyruvate <=> (2S,4S)-4-Hydroxy-2,3,4,5-tetrahydrodipicolinate + H2O (R10147, EC 4.3.3.7). Catalysed by 4-hydroxy-tetrahydrodipicolinate synthase: GLV81_09190, GLV81_12735.
* 3-Oxopimeloyl-CoA <=> Glutaryl-CoA. 3-Oxopimeloyl-CoA + CoA <=> Glutaryl-CoA + Acetyl-CoA (R05586, EC 2.3.1.16). Catalysed by acetyl-CoA acyltransferase: GLV81_01400.
* Ammonia <=> L-Glutamine. ATP + L-Glutamate + Ammonia <=> ADP + Orthophosphate + L-Glutamine (R00253, EC 6.3.1.2). Catalysed by glutamine synthetase: GLV81_04370, GLV81_10265, GLV81_10270.
* Acrylic acid <=> Acrylamide. Acrylic acid + Ammonia <=> Acrylamide + H2O (R05551, EC 3.5.1.4). Catalysed by amidase: GLV81_03125.
* 3'-Phosphoadenylyl sulfate <=> Adenylyl sulfate. 3'-Phosphoadenylyl sulfate + H2O <=> Adenylyl sulfate + Orthophosphate (R00508, EC 3.1.3.7). Catalysed by bifunctional oligoribonuclease and PAP phosphatase NrnA: GLV81_09345.
* Hydrogen sulfide <=> Polysulfide. n Hydrogen sulfide + n Quinone <=> Polysulfide + n Hydroquinone (R10152, EC 1.8.5.4). Catalysed by sulfide:quinone oxidoreductase: GLV81_12535.
* Thiosulfate <=> Sulfite. Thiosulfate + Cyanide ion <=> Sulfite + Thiocyanate (R01931, EC 2.8.1.1). Catalysed by thiosulfate sulfurtransferase: GLV81_14485.
* UDP-glucose <=> UDP-glucuronate. UDP-glucose + H2O + 2 NAD+ <=> UDP-glucuronate + 2 NADH + 2 H+ (R00286, EC 1.1.1.22). Catalysed by UDPglucose 6-dehydrogenase: GLV81_09280.
* (R)-Lactate <=> Pyruvate. (R)-Lactate + NAD+ <=> Pyruvate + NADH + H+ (R00704, EC 1.1.1.28). Catalysed by D-lactate dehydrogenase: GLV81_04685.
* Ethanol <=> Acetaldehyde. Ethanol + NADP+ <=> Acetaldehyde + NADPH + H+ (R00746, EC 1.1.1.2). Catalysed by alcohol dehydrogenase (NADP+): GLV81_08845.
* D-Fructose 1-phosphate <=> Glycerone phosphate. D-Fructose 1-phosphate <=> Glycerone phosphate + D-Glyceraldehyde (R02568, EC 4.1.2.13). Catalysed by fructose-bisphosphate aldolase, class II: fbaA.
* D-Glucose 1-phosphate <=> alpha-D-Glucose. D-Glucose 1-phosphate + H2O <=> alpha-D-Glucose + Orthophosphate (R00947, EC 3.1.3.10). Catalysed by glucose-1-phosphatase: GLV81_00890.
* alpha-D-Glucose <=> beta-D-Glucose (R01602, EC 5.1.3.3). Catalysed by aldose 1-epimerase: GLV81_02110, GLV81_05125.
* D-Glucose 1-phosphate <=> alpha-D-Glucose 6-phosphate (R00959, EC 5.4.2.2). Catalysed by phosphoglucomutase: GLV81_12405.
* myo-Inositol <=> 2,4,6/3,5-Pentahydroxycyclohexanone. myo-Inositol + NAD+ <=> 2,4,6/3,5-Pentahydroxycyclohexanone + NADH + H+ (R01183, EC 1.1.1.18). Catalysed by myo-inositol 2-dehydrogenase / D-chiro-inositol 1-dehydrogenase: iolG (GLV81_09840).
* 2,4,6/3,5-Pentahydroxycyclohexanone <=> 3D-3,5/4-Trihydroxycyclohexane-1,2-dione. 2,4,6/3,5-Pentahydroxycyclohexanone <=> 3D-3,5/4-Trihydroxycyclohexane-1,2-dione + H2O (R02782, EC 4.2.1.44). Catalysed by inosose dehydratase: GLV81_09830.
* 5-Deoxy-D-glucuronate <=> 2-Deoxy-5-keto-D-gluconic acid (R08503, EC 5.3.1.30). Catalysed by 5-deoxy-glucuronate isomerase: iolB (GLV81_09810).
* 2-Deoxy-5-keto-D-gluconic acid <=> 2-Deoxy-5-keto-D-gluconic acid 6-phosphate. 2-Deoxy-5-keto-D-gluconic acid + ATP <=> 2-Deoxy-5-keto-D-gluconic acid 6-phosphate + ADP (R05661, EC 2.7.1.92). Catalysed by 5-dehydro-2-deoxygluconokinase: iolC (GLV81_09815).
* D-Glucuronate <=> D-Fructuronate (R01482, EC 5.3.1.12). Catalysed by glucuronate isomerase: uxaC.
* Pyridoxamine <=> Pyridoxal. Pyridoxamine + H2O + Oxygen <=> Pyridoxal + Ammonia + Hydrogen peroxide (R01710, EC 1.4.3.5). Catalysed by pyridoxamine 5'-phosphate oxidase: pdxH (GLV81_03065).
* Pyridoxine <=> Pyridoxal. Pyridoxine + Oxygen <=> Pyridoxal + Hydrogen peroxide (R01711, EC 1.4.3.5). Catalysed by pyridoxamine 5'-phosphate oxidase: pdxH.
* L-Homoserine <=> O-Phospho-L-homoserine. ATP + L-Homoserine <=> ADP + O-Phospho-L-homoserine (R01771, EC 2.7.1.39). Catalysed by homoserine kinase: GLV81_12010.
* L-Threonine <=> Glycine. L-Threonine <=> Glycine + Acetaldehyde (R00751, EC 4.1.2.48). Catalysed by threonine aldolase: GLV81_06565.
* L-Homoserine <=> L-Aspartate 4-semialdehyde. L-Homoserine + NAD+ <=> L-Aspartate 4-semialdehyde + NADH + H+ (R01773, EC 1.1.1.3). Catalysed by homoserine dehydrogenase: GLV81_03490.
* L-Homoserine <=> L-Aspartate 4-semialdehyde. L-Homoserine + NADP+ <=> L-Aspartate 4-semialdehyde + NADPH + H+ (R01775, EC 1.1.1.3). Catalysed by homoserine dehydrogenase: GLV81_03490.
* L-Homoserine <=> O-Succinyl-L-homoserine. Succinyl-CoA + L-Homoserine <=> CoA + O-Succinyl-L-homoserine (R01777, EC 2.3.1.46). Catalysed by homoserine O-acetyltransferase/O-succinyltransferase: metX (GLV81_03485).
* Pectin <=> Pectate. Pectin + n H2O <=> n Methanol + Pectate (R02362, EC 3.1.1.11). Catalysed by pectinesterase: GLV81_08410.
* L-Rhamnose <=> L-Rhamnulose (R02437, EC 5.3.1.14). Catalysed by L-rhamnose isomerase / sugar isomerase: GLV81_11530.
* LL-2,6-Diaminoheptanedioate <=> meso-2,6-Diaminoheptanedioate (R02735, EC 5.1.1.7). Catalysed by diaminopimelate epimerase: GLV81_07605.
* meso-2,6-Diaminoheptanedioate <=> L-Lysine. meso-2,6-Diaminoheptanedioate <=> L-Lysine + CO2 (R00451, EC 4.1.1.20). Catalysed by diaminopimelate decarboxylase: lysA (GLV81_05810).
* L-Fuculose 1-phosphate <=> (S)-Lactaldehyde + Glycerone phosphate. L-Fuculose 1-phosphate <=> Glycerone phosphate + (S)-Lactaldehyde (R02262, EC 4.1.2.17). Catalysed by L-fuculose-phosphate aldolase: GLV81_11520.
* D-Allose 6-phosphate <=> D-Allulose 6-phosphate (R09030, EC 5.3.1.6). Catalysed by ribose 5-phosphate isomerase B: rpiB.
* 3-Hydroxy-3-(4-methylpent-3-en-1-yl)glutaryl-CoA <=> 7-Methyl-3-oxo-6-octenoyl-CoA. 3-Hydroxy-3-(4-methylpent-3-en-1-yl)glutaryl-CoA <=> 7-Methyl-3-oxo-6-octenoyl-CoA + Acetate (R08090, EC 4.1.3.4). Catalysed by hydroxymethylglutaryl-CoA lyase: GLV81_04655.
* 7-Methyl-3-oxo-6-octenoyl-CoA <=> 5-Methylhex-4-enoyl-CoA + Acetyl-CoA. 7-Methyl-3-oxo-6-octenoyl-CoA + CoA <=> 5-Methylhex-4-enoyl-CoA + Acetyl-CoA (R08091, EC 2.3.1.16). Catalysed by acetyl-CoA acyltransferase: GLV81_01400.
* 5-Methyl-3-oxo-4-hexenoyl-CoA <=> 3-Methylcrotonyl-CoA. 5-Methyl-3-oxo-4-hexenoyl-CoA + CoA <=> 3-Methylcrotonyl-CoA + Acetyl-CoA (R08095, EC 2.3.1.16). Catalysed by acetyl-CoA acyltransferase: GLV81_01400.
* 2,3,4,5-Tetrahydrodipicolinate <=> (2S,4S)-4-Hydroxy-2,3,4,5-tetrahydrodipicolinate. 2,3,4,5-Tetrahydrodipicolinate + NAD+ + H2O <=> (2S,4S)-4-Hydroxy-2,3,4,5-tetrahydrodipicolinate + NADH + H+ (R04198, EC 1.17.1.8). Catalysed by 4-hydroxy-tetrahydrodipicolinate reductase: dapB (GLV81_07235).
* 2,3,4,5-Tetrahydrodipicolinate <=> (2S,4S)-4-Hydroxy-2,3,4,5-tetrahydrodipicolinate. 2,3,4,5-Tetrahydrodipicolinate + NADP+ + H2O <=> (2S,4S)-4-Hydroxy-2,3,4,5-tetrahydrodipicolinate + NADPH + H+ (R04199, EC 1.17.1.8). Catalysed by 4-hydroxy-tetrahydrodipicolinate reductase: dapB.
* Protoanemonin <=> cis-Acetylacrylate. Protoanemonin + H2O <=> cis-Acetylacrylate (R05510, EC 3.1.1.45). Catalysed by carboxymethylenebutenolidase: GLV81_00280, GLV81_14030.
* 2,3,4,5-Tetrahydrodipicolinate <=> N-Succinyl-2-L-amino-6-oxoheptanedioate. Succinyl-CoA + 2,3,4,5-Tetrahydrodipicolinate + H2O <=> CoA + N-Succinyl-2-L-amino-6-oxoheptanedioate (R04365, EC 2.3.1.117). Catalysed by 2,3,4,5-tetrahydropyridine-2,6-dicarboxylate N-succinyltransferase: GLV81_08870.
* N-Succinyl-LL-2,6-diaminoheptanedioate <=> N-Succinyl-2-L-amino-6-oxoheptanedioate. N-Succinyl-LL-2,6-diaminoheptanedioate + 2-Oxoglutarate <=> N-Succinyl-2-L-amino-6-oxoheptanedioate + L-Glutamate (R04475, EC 2.6.1.17). Catalysed by acetylornithine/N-succinyldiaminopimelate aminotransferase: GLV81_14685.
* cis-4-Carboxymethylenebut-2-en-4-olide <=> 2-Maleylacetate. cis-4-Carboxymethylenebut-2-en-4-olide + H2O <=> 2-Maleylacetate (R03893, EC 3.1.1.45). Catalysed by carboxymethylenebutenolidase: GLV81_00280, GLV81_14030.
* Chloroacetaldehyde <=> Chloroacetic acid. Chloroacetaldehyde + NAD+ + H2O <=> Chloroacetic acid + NADH + H+ (R05286, EC 1.2.1.3). Catalysed by aldehyde dehydrogenase (NAD+): GLV81_18155.
* trans-3-Chloroallyl aldehyde <=> trans-3-Chloroacrylic acid. trans-3-Chloroallyl aldehyde + H2O <=> trans-3-Chloroacrylic acid + 2 H+ (R05237, EC 1.2.1.3). Catalysed by aldehyde dehydrogenase (NAD+): GLV81_18155.
* cis-3-Chloroallyl aldehyde <=> cis-3-Chloroacrylic acid. cis-3-Chloroallyl aldehyde + H2O <=> cis-3-Chloroacrylic acid + 2 H+ (R05238, EC 1.2.1.3). Catalysed by aldehyde dehydrogenase (NAD+): GLV81_18155.
* Benzoylacetyl-CoA <=> Benzoyl-CoA. Benzoylacetyl-CoA + CoA <=> Benzoyl-CoA + Acetyl-CoA (R05506, EC 2.3.1.16). Catalysed by acetyl-CoA acyltransferase: GLV81_01400.
* cis-2-Chloro-4-carboxymethylenebut-2-en-1,4-olide <=> 2-Chloromaleylacetate. cis-2-Chloro-4-carboxymethylenebut-2-en-1,4-olide + H2O <=> 2-Chloromaleylacetate (R05511, EC 3.1.1.45). Catalysed by carboxymethylenebutenolidase: GLV81_00280, GLV81_14030.
* trans-4-Carboxymethylenebut-2-en-4-olide <=> 2-Maleylacetate. trans-4-Carboxymethylenebut-2-en-4-olide + H2O <=> 2-Maleylacetate (R06838, EC 3.1.1.45). Catalysed by carboxymethylenebutenolidase: GLV81_00280, GLV81_14030.
* D-Mannonate <=> 2-Dehydro-3-deoxy-D-gluconate. D-Mannonate <=> 2-Dehydro-3-deoxy-D-gluconate + H2O (R05606, EC 4.2.1.8). Catalysed by mannonate dehydratase: uxuA (GLV81_05015).
* 2,5-Dichloro-carboxymethylenebut-2-en-4-olide <=> 2,5-Dichloro-4-oxohex-2-enedioate. 2,5-Dichloro-carboxymethylenebut-2-en-4-olide + H2O <=> 2,5-Dichloro-4-oxohex-2-enedioate (R06835, EC 3.1.1.45). Catalysed by carboxymethylenebutenolidase: GLV81_00280, GLV81_14030.
* 2-Phenylacetamide <=> Phenylacetic acid. 2-Phenylacetamide + H2O <=> Phenylacetic acid + Ammonia (R02540, EC 3.5.1.4). Catalysed by amidase: GLV81_03125.
* Benzamide <=> Benzoate. Benzamide + H2O <=> Benzoate + Ammonia (R05590, EC 3.5.1.4). Catalysed by amidase: GLV81_03125.
* 2,4-Diamino-6-nitrotoluene <=> 2,4-Diamino-6-hydroxylaminotoluene (R08034, EC 1.12.99.6). Catalysed by hydrogenase small subunit: GLV81_14635.
* 5-Fluoromuconolactone <=> 2-Maleylacetate. 5-Fluoromuconolactone + H2O <=> 2-Maleylacetate + Hydrofluoric acid (R08120, EC 3.1.1.45). Catalysed by carboxymethylenebutenolidase: GLV81_00280, GLV81_14030.
* 4-Fluoromuconolactone <=> 2-Maleylacetate. 4-Fluoromuconolactone + H2O <=> 2-Maleylacetate + Hydrofluoric acid (R08121, EC 3.1.1.45). Catalysed by carboxymethylenebutenolidase: GLV81_00280, GLV81_14030.
* L-Fucono-1,5-lactone <=> L-Fuconate. L-Fucono-1,5-lactone + H2O <=> L-Fuconate (R10689, EC 3.1.1.120). Catalysed by L-fucono-1,5-lactonase: GLV81_12890, GLV81_12920.
* 2,3,5-Trichlorodienelactone <=> 2,3,5-Trichloromaleylacetate. 2,3,5-Trichlorodienelactone + H2O <=> 2,3,5-Trichloromaleylacetate (R09136, EC 3.1.1.45). Catalysed by carboxymethylenebutenolidase: GLV81_00280, GLV81_14030.
* 3-Chloro-2-methyldienelactone <=> 3-Chloro-2-methylmaleylacetate. 3-Chloro-2-methyldienelactone + H2O <=> 3-Chloro-2-methylmaleylacetate (R09220, EC 3.1.1.45). Catalysed by carboxymethylenebutenolidase: GLV81_00280, GLV81_14030.
* 2-Chloro-5-methyl-cis-dienelactone <=> 2-Chloro-5-methylmaleylacetate. 2-Chloro-5-methyl-cis-dienelactone + H2O <=> 2-Chloro-5-methylmaleylacetate (R09222, EC 3.1.1.45). Catalysed by carboxymethylenebutenolidase: GLV81_00280, GLV81_14030.
* 1D-chiro-Inositol <=> 1-Keto-D-chiro-inositol. 1D-chiro-Inositol + NAD+ <=> 1-Keto-D-chiro-inositol + NADH + H+ (R09951, EC 1.1.1.369). Catalysed by myo-inositol 2-dehydrogenase / D-chiro-inositol 1-dehydrogenase: iolG.
* beta-L-Fucopyranose <=> L-Fucono-1,5-lactone. beta-L-Fucopyranose + NADP+ <=> L-Fucono-1,5-lactone + NADPH + H+ (R13105, EC 1.1.1.435). Catalysed by L-fucose dehydrogenase: GLV81_12915.
* 3,24-Dioxocholest-4-en-26-oyl-CoA <=> 3-Oxochol-4-en-24-oyl-CoA. 3,24-Dioxocholest-4-en-26-oyl-CoA + CoA <=> 3-Oxochol-4-en-24-oyl-CoA + Propanoyl-CoA (R13467, EC 2.3.1.16). Catalysed by acetyl-CoA acyltransferase: GLV81_01400.
* 3,22-Dioxochol-4-en-24-oyl-CoA <=> 3-Oxopregnene-20-carboxyl-CoA. 3,22-Dioxochol-4-en-24-oyl-CoA + CoA <=> 3-Oxopregnene-20-carboxyl-CoA + Acetyl-CoA (R13471, EC 2.3.1.16). Catalysed by acetyl-CoA acyltransferase: GLV81_01400.
* 3-[(3aS,4S,5R,7aS)-5-Hydroxy-7a-methyl-1-oxooctahydro-1H-inden-4-yl]-3-oxopropanoyl-CoA <=> (3aS,4S,5R,7aS)-5-Hydroxy-7a-methyl-1-oxooctahydro-1H-indene-4-carboxyl-CoA + Acetyl-CoA. 3-[(3aS,4S,5R,7aS)-5-Hydroxy-7a-methyl-1-oxooctahydro-1H-inden-4-yl]-3-oxopropanoyl-CoA + CoA <=> (3aS,4S,5R,7aS)-5-Hydroxy-7a-methyl-1-oxooctahydro-1H-indene-4-carboxyl-CoA + Acetyl-CoA (R13479, EC 2.3.1.16). Catalysed by acetyl-CoA acyltransferase: GLV81_01400.
* 9-Carboxy-6-methyl-3,7-dioxononanoyl-CoA <=> 7-Carboxy-4-methyl-5-oxoheptanoyl-CoA. 9-Carboxy-6-methyl-3,7-dioxononanoyl-CoA + CoA <=> 7-Carboxy-4-methyl-5-oxoheptanoyl-CoA + Acetyl-CoA (R13483, EC 2.3.1.16). Catalysed by acetyl-CoA acyltransferase: GLV81_01400.

## Other genes on the map
* kduI (GLV81_08465): 5-dehydro-4-deoxy-D-glucuronate isomerase [K01815; EC 5.3.1.17]
* GLV81_16745: cupin domain-containing protein [K26933; EC 4.2.99.25]

The pathway described above: Microbial metabolism in diverse environments - Phnomibacter ginsenosidimutans
KEGG pathway fls01120

## Modules complete in this genome
* Pentose phosphate pathway, non-oxidative phase, fructose-6P => ribose-5P (M00007)
* Assimilatory sulfate reduction, sulfate => H2S (M00176)
* Phosphate acetyltransferase-acetate kinase pathway, acetyl-CoA => acetate (M00579)
* CAM (Crassulacean acid metabolism), dark (M00168)
